alpha-Linolenic acid metabolism in Escherichia coli O104:H4 (strain 2009EL-2050)
Subsystem of Path2Models BMID000000142551, a genome-scale metabolic model of Escherichia coli O104:H4 (strain 2009EL-2050). It holds 5 reactions and 2 genes.
The model assigns no subsystems; reactions are grouped by the KEGG pathway of their KEGG reaction, so a group may be only a fragment of its pathway. Arrows are two-way because the pipeline did not curate directions.

- CoA + OPC4-3-ketoacyl-CoA <-> acetyl-CoA(4-) + jasmonoyl-CoA in the intracellular. R07899 (EC 2.3.1.16), encoded by O3M_07735.
- CoA + OPC6-3-ketoacyl-CoA <-> acetyl-CoA(4-) + OPC4-CoA in the intracellular. R07895 (EC 2.3.1.16), encoded by O3M_07735.
- CoA + OPC8-3-ketoacyl-CoA <-> acetyl-CoA(4-) + OPC6-CoA in the intracellular. R07891 (EC 2.3.1.16), encoded by O3M_07735.
- alpha-linolenate + 1-acylglycerophosphocholine <-> a 1,2-diacyl-sn-glycero-3-phosphocholine + H2O in the intracellular. R07859 (EC 3.1.1.4), encoded by O3M_24670.
- 2-acylglycerophosphocholine + alpha-linolenate <-> a 1,2-diacyl-sn-glycero-3-phosphocholine + H2O in the intracellular. R07860 (EC 3.1.1.32), encoded by O3M_24670.